EhepatopenaeiTH1 (maureencarey/paradigm): Phospholipid Biosynthesis
Organism: an organism or community that the file does not name
7 reactions and 6 genes.
The model file names no subsystems; reactions are grouped by the subsystem or pathway that their identifiers have in BiGG, VMH, KEGG or MetaCyc, so a group may be only a fragment of its pathway.

1. CDP Diacylglycerol synthetase  yeast specific
   CTP + H+ + 0.01 Phosphatidate yeast specific => 0.01 CDPdiacylglycerol yeast specific + Diphosphate  (cytosol)
   Genes: EHP00_255-t39_1-p1
   MetaNetX MNXR97171

2. Phosphatidylinositol synthase  yeast specific
   0.01 CDPdiacylglycerol yeast specific + Myo-Inositol => CMP + H+ + 0.01 Phosphatidyl 1D myo inositol yeast specific  (cytosol)
   Genes: EHP00_1107-t39_1-p1
   MetaNetX MNXR102850

3. 1 phosphatidylinositol 3 kinase  yeast specific
   ATP + 0.01 Phosphatidyl 1D myo inositol yeast specific => ADP + H+ + 0.01 Phosphatidyl 1D myo 3 inositol yeast specific  (cytosol)
   Genes: EHP00_1874-t39_1-p1 or EHP00_460-t39_1-p1
   MetaNetX MNXR102847

4. Phosphatidylinositol 3 phosphate 5 kinase  yeast specfic
   ATP + 0.01 Phosphatidyl 1D myo 3 inositol yeast specific => ADP + H+ + 0.01 1 Phosphatidyl D myo inositol 3 5 bisphosphate yeast specific  (cytosol)
   Genes: EHP00_9-t39_1-p1
   MetaNetX MNXR102710

5. 1 phosphatidylinositol 3 5 bisphosphate 5 phosphatase  yeast specific
   H2O + 0.01 1 Phosphatidyl D myo inositol 3 5 bisphosphate yeast specific => Phosphate + 0.01 Phosphatidyl 1D myo 3 inositol yeast specific  (cytosol)
   Genes: EHP00_2436-t39_1-p1
   MetaNetX MNXR102701

6. 1 phosphatidylinositol 4 5 bisphosphate 5 phosphatase  yeast specific
   H2O + 0.01 1 Phosphatidyl D myo inositol 4 5 bisphosphate yeast specific => Phosphate + 0.01 Phosphatidyl 1D myo 4 inositol yeast specific  (cytosol)
   Genes: EHP00_2436-t39_1-p1
   MetaNetX MNXR102712

7. Phosphatidylinositol 4 phosphate 5 kinase  yeast specfic
   ATP + 0.01 Phosphatidyl 1D myo 4 inositol yeast specific => ADP + H+ + 0.01 1 Phosphatidyl D myo inositol 4 5 bisphosphate yeast specific  (cytosol)
   Genes: EHP00_9-t39_1-p1
   MetaNetX MNXR102788

Genes: EHP00_2436-t39_1-p1, EHP00_1874-t39_1-p1, EHP00_460-t39_1-p1, EHP00_9-t39_1-p1, EHP00_1107-t39_1-p1, EHP00_255-t39_1-p1